A KEGG organism pathway
Organism: Shewanella amazonensis (Prokaryotes > Bacteria > other Gammaproteobacteria > Shewanella) (part 2 of 2)
The steps and any description are KEGG's general ones. This genome's genes are matched to them by orthology.

[Reaction sequence 9]
7. Pyridoxine phosphate => Pyridoxal phosphate. Pyridoxine phosphate + Oxygen <=> Hydrogen peroxide + Pyridoxal phosphate (R00278, EC 1.4.3.5). Catalysed by pyridoxamine 5'-phosphate oxidase: Sama_1961.

[Reaction sequence 10]
1. UMP <=> UDP. ATP + UMP <=> ADP + UDP (R00158, EC 2.7.4.22). Catalysed by uridylate kinase: Sama_1141.
2. UDP <=> UTP. ATP + UDP <=> ADP + UTP (R00156, EC 2.7.4.6). Catalysed by nucleoside-diphosphate kinase: Sama_1301.
3. UTP => CTP. ATP + UTP + Ammonia <=> ADP + Orthophosphate + CTP (R00571, EC 6.3.4.2). Catalysed by CTP synthase: Sama_1035. Alternatively: ATP + UTP + L-Glutamine + H2O <=> ADP + Orthophosphate + CTP + L-Glutamate (R00573, EC 6.3.4.2). Catalysed by CTP synthase: Sama_1035.
4. CTP <=> CDP. ATP + CDP <=> ADP + CTP (R00570, EC 2.7.4.6). Catalysed by nucleoside-diphosphate kinase: Sama_1301.

[Reaction sequence 11]
1. L-Aspartate => Iminoaspartate. L-Aspartate + Oxygen <=> Iminoaspartate + Hydrogen peroxide (R00481, EC 1.4.3.16). Catalysed by L-aspartate oxidase: Sama_0873.
2. Iminoaspartate => Quinolinate. Quinolinate + 2 H2O + Orthophosphate <=> Iminoaspartate + Glycerone phosphate (R04292, EC 2.5.1.72). Catalysed by quinolinate synthase: Sama_1712.
3. Quinolinate => Nicotinate D-ribonucleotide. Nicotinate D-ribonucleotide + Diphosphate + CO2 <=> Quinolinate + 5-Phospho-alpha-D-ribose 1-diphosphate (R03348, EC 2.4.2.19). Catalysed by nicotinate-nucleotide pyrophosphorylase (carboxylating): Sama_0371.
4. Nicotinate D-ribonucleotide => Deamino-NAD+. ATP + Nicotinate D-ribonucleotide <=> Diphosphate + Deamino-NAD+ (R03005, EC 2.7.7.18). Catalysed by nicotinate-nucleotide adenylyltransferase: Sama_2585.
5. Deamino-NAD+ => NAD+. ATP + Deamino-NAD+ + Ammonia <=> AMP + Diphosphate + NAD+ (R00189, EC 6.3.1.5). Catalysed by NAD+ synthase: Sama_1552.

[Reaction sequence 12]
1. Pantothenate => D-4'-Phosphopantothenate. ATP + Pantothenate <=> ADP + D-4'-Phosphopantothenate (R03018, EC 2.7.1.33). Catalysed by type I pantothenate kinase: Sama_0198.
2. D-4'-Phosphopantothenate => (R)-4'-Phosphopantothenoyl-L-cysteine. CTP + D-4'-Phosphopantothenate + L-Cysteine <=> CMP + Diphosphate + (R)-4'-Phosphopantothenoyl-L-cysteine (R04231, EC 6.3.2.5). Catalysed by phosphopantothenoylcysteine decarboxylase / phosphopantothenate---cysteine ligase: Sama_0326.
3. (R)-4'-Phosphopantothenoyl-L-cysteine => Pantetheine 4'-phosphate. (R)-4'-Phosphopantothenoyl-L-cysteine <=> Pantetheine 4'-phosphate + CO2 (R03269, EC 4.1.1.36). Catalysed by phosphopantothenoylcysteine decarboxylase / phosphopantothenate---cysteine ligase: Sama_0326.
4. Pantetheine 4'-phosphate => Dephospho-CoA. ATP + Pantetheine 4'-phosphate <=> Diphosphate + Dephospho-CoA (R03035, EC 2.7.7.3). Catalysed by pantetheine-phosphate adenylyltransferase: Sama_0110.
5. Dephospho-CoA => CoA. ATP + Dephospho-CoA <=> ADP + CoA (R00130, EC 2.7.1.24). Catalysed by dephospho-CoA kinase: Sama_0366.

[Reaction sequence 13]
1. Pimeloyl-[acyl-carrier protein] => 8-Amino-7-oxononanoate. Pimeloyl-[acyl-carrier protein] + L-Alanine <=> 8-Amino-7-oxononanoate + Acyl-carrier protein + CO2 (R10124, EC 2.3.1.47). Catalysed by 8-amino-7-oxononanoate synthase: Sama_1439.
2. New starting compound: Pimeloyl-CoA => 8-Amino-7-oxononanoate. Pimeloyl-CoA + L-Alanine <=> 8-Amino-7-oxononanoate + CoA + CO2 (R03210, EC 2.3.1.47). Catalysed by 8-amino-7-oxononanoate synthase: Sama_1439.
3. 8-Amino-7-oxononanoate => 7,8-Diaminononanoate. S-Adenosyl-L-methionine + 8-Amino-7-oxononanoate <=> S-Adenosyl-4-methylthio-2-oxobutanoate + 7,8-Diaminononanoate (R03231, EC 2.6.1.62). Catalysed by adenosylmethionine---8-amino-7-oxononanoate aminotransferase: Sama_1437.
4. 7,8-Diaminononanoate => Dethiobiotin. ATP + 7,8-Diaminononanoate + CO2 <=> ADP + Orthophosphate + Dethiobiotin (R03182, EC 6.3.3.3). Catalysed by dethiobiotin synthetase: Sama_1441.
5. Dethiobiotin => Biotin. Dethiobiotin + Sulfur donor + 2 S-Adenosyl-L-methionine + 2 e- + 2 H+ <=> Biotin + 2 L-Methionine + 2 5'-Deoxyadenosine (R01078, EC 2.8.1.6). Catalysed by biotin synthase: Sama_1438.

[Reaction sequence 14]
1. GTP => (8S)-3',8-Cyclo-7,8-dihydroguanosine 5'-triphosphate. GTP + S-Adenosyl-L-methionine + Reduced acceptor <=> (8S)-3',8-Cyclo-7,8-dihydroguanosine 5'-triphosphate + 5'-Deoxyadenosine + L-Methionine + Acceptor (R09394, EC 4.1.99.22). Catalysed by GTP 3',8-cyclase: Sama_0119, Sama_3524.
2. (8S)-3',8-Cyclo-7,8-dihydroguanosine 5'-triphosphate => Precursor Z. (8S)-3',8-Cyclo-7,8-dihydroguanosine 5'-triphosphate + H2O <=> Precursor Z + Diphosphate (R11372, EC 4.6.1.17). Catalysed by cyclic pyranopterin monophosphate synthase: Sama_3526.
3. Precursor Z => Molybdopterin. Precursor Z + 2 Thiocarboxy-[sulfur-carrier protein] <=> Molybdopterin + 2 Sulfur-carrier protein (R09395, EC 2.8.1.12). Catalysed by molybdopterin synthase catalytic subunit: Sama_3528.
4. Molybdopterin => Adenylated molybdopterin. ATP + Molybdopterin <=> Diphosphate + Adenylated molybdopterin (R09726, EC 2.7.7.75). Catalysed by molybdopterin adenylyltransferase: Sama_3525; molybdopterin adenylyltransferase: Sama_0068.
5. Adenylated molybdopterin => Molybdoenzyme molybdenum cofactor. Adenylated molybdopterin + Molybdate <=> Molybdoenzyme molybdenum cofactor + AMP + H2O (R09735, EC 2.10.1.1). Catalysed by molybdopterin molybdotransferase: Sama_0120, Sama_0138.

[Reaction sequence 15]
1. IMP => N6-(1,2-Dicarboxyethyl)-AMP. GTP + IMP + L-Aspartate <=> GDP + Orthophosphate + N6-(1,2-Dicarboxyethyl)-AMP (R01135, EC 6.3.4.4). Catalysed by adenylosuccinate synthase: Sama_3069.
2. N6-(1,2-Dicarboxyethyl)-AMP => AMP. N6-(1,2-Dicarboxyethyl)-AMP <=> Fumarate + AMP (R01083, EC 4.3.2.2). Catalysed by adenylosuccinate lyase: Sama_2064.
3. AMP => ADP. ATP + AMP <=> 2 ADP (R00127, EC 2.7.4.3). Catalysed by adenylate kinase: Sama_1315.
4. ADP => ATP. ATP + NDP <=> ADP + Nucleoside triphosphate (R00331, EC 2.7.4.6). Catalysed by nucleoside-diphosphate kinase: Sama_1301.

[Reaction sequence 16]
1. Tetrahydrofolate => 5,10-Methylenetetrahydrofolate. 5,10-Methylenetetrahydrofolate + Glycine + H2O <=> Tetrahydrofolate + L-Serine (R00945, EC 2.1.2.1). Catalysed by glycine hydroxymethyltransferase: Sama_1014.
2. 5,10-Methylenetetrahydrofolate <=> 5,10-Methenyltetrahydrofolate. 5,10-Methylenetetrahydrofolate + NADP+ <=> 5,10-Methenyltetrahydrofolate + NADPH (R01220, EC 1.5.1.5). Catalysed by methylenetetrahydrofolate dehydrogenase (NADP+) / methenyltetrahydrofolate cyclohydrolase: Sama_1222.
3. 5,10-Methenyltetrahydrofolate <=> 10-Formyltetrahydrofolate. 5,10-Methenyltetrahydrofolate + H2O <=> 10-Formyltetrahydrofolate + H+ (R01655, EC 3.5.4.9). Catalysed by methylenetetrahydrofolate dehydrogenase (NADP+) / methenyltetrahydrofolate cyclohydrolase: Sama_1222.
4. 10-Formyltetrahydrofolate => Tetrahydrofolate. Tetrahydrofolate + Formate + ATP <=> ADP + Orthophosphate + 10-Formyltetrahydrofolate (R00943, EC 6.3.4.3). Catalysed by formate--tetrahydrofolate ligase: Sama_3146.

[Reaction sequence 17]
1. Octanoyl-[acp] => [Lipoyl-carrier protein E2]-N6-octanoyl-L-lysine. Octanoyl-[acp] + Lipoyl-carrier protein E2 <=> [Lipoyl-carrier protein E2]-N6-octanoyl-L-lysine + Acyl-carrier protein (R12427, EC 2.3.1.181). Catalysed by lipoyl(octanoyl) transferase: Sama_2594.
2. [Lipoyl-carrier protein E2]-N6-octanoyl-L-lysine => Enzyme N6-(dihydrolipoyl)lysine. [Lipoyl-carrier protein E2]-N6-octanoyl-L-lysine + [Fe-S] cluster scaffold protein carrying a [4Fe-4S]2+ cluster + 2 S-Adenosyl-L-methionine + 2 Reduced [2Fe-2S] ferredoxin + 8 H+ <=> Enzyme N6-(dihydrolipoyl)lysine + [Fe-S] cluster scaffold protein + 2 Hydrogen sulfide + 4 Fe2+ + 2 L-Methionine + 2 5'-Deoxyadenosine + 2 Oxidized [2Fe-2S] ferredoxin (R12423, EC 2.8.1.8). Catalysed by lipoyl synthase: Sama_2595.
3. From the substrate of step 1: Octanoyl-[acp] => [Glycine cleavage system H]-N6-octanoyl-L-lysine. Octanoyl-[acp] + Glycine cleavage system H <=> [Glycine cleavage system H]-N6-octanoyl-L-lysine + Acyl-carrier protein (R12428, EC 2.3.1.181). Catalysed by lipoyl(octanoyl) transferase: Sama_2594.
4. [Glycine cleavage system H]-N6-octanoyl-L-lysine => Dihydrolipoylprotein. [Glycine cleavage system H]-N6-octanoyl-L-lysine + [Fe-S] cluster scaffold protein carrying a [4Fe-4S]2+ cluster + 2 S-Adenosyl-L-methionine + 2 Reduced [2Fe-2S] ferredoxin + 8 H+ <=> Dihydrolipoylprotein + [Fe-S] cluster scaffold protein + 2 Hydrogen sulfide + 4 Fe2+ + 2 L-Methionine + 2 5'-Deoxyadenosine + 2 Oxidized [2Fe-2S] ferredoxin (R12424, EC 2.8.1.8). Catalysed by lipoyl synthase: Sama_2595.

[Reaction sequence 18]
1. L-Glutamate => gamma-L-Glutamyl-L-cysteine. ATP + L-Glutamate + L-Cysteine <=> ADP + Orthophosphate + gamma-L-Glutamyl-L-cysteine (R00894, EC 6.3.2.2). Catalysed by glutamate---cysteine ligase: Sama_1058.
2. gamma-L-Glutamyl-L-cysteine => Glutathione. ATP + gamma-L-Glutamyl-L-cysteine + Glycine <=> ADP + Orthophosphate + Glutathione (R00497, EC 6.3.2.3). Catalysed by glutathione synthase: Sama_0574.

[Reaction sequence 19 (genes listed for only part of it)]
1. Malonyl-[acyl-carrier protein] => Malonyl-[acp] methyl ester. S-Adenosyl-L-methionine + Malonyl-[acyl-carrier protein] <=> S-Adenosyl-L-homocysteine + Malonyl-[acp] methyl ester (R09543, EC 2.1.1.197). Catalysed by malonyl-CoA O-methyltransferase: Sama_1440.
2. Malonyl-[acp] methyl ester => 3-Ketoglutaryl-[acp] methyl ester. Malonyl-[acp] methyl ester + Malonyl-[acyl-carrier protein] <=> 3-Ketoglutaryl-[acp] methyl ester + CO2 + Acyl-carrier protein (R10115, EC 2.3.1.179, 2.3.1.41). Catalysed by 3-oxoacyl-[acyl-carrier-protein] synthase I: Sama_2154, Sama_3391; 3-oxoacyl-[acyl-carrier-protein] synthase II: Sama_1978, Sama_3394.
3. 3-Ketoglutaryl-[acp] methyl ester => 3-Hydroxyglutaryl-[acp] methyl ester. 3-Ketoglutaryl-[acp] methyl ester + NADPH + H+ <=> 3-Hydroxyglutaryl-[acp] methyl ester + NADP+ (R10116, EC 1.1.1.100). Catalysed by 3-oxoacyl-[acyl-carrier protein] reductase: Sama_1381, Sama_1980, Sama_3393.
4. 3-Hydroxyglutaryl-[acp] methyl ester => Enoylglutaryl-[acp] methyl ester. 3-Hydroxyglutaryl-[acp] methyl ester <=> Enoylglutaryl-[acp] methyl ester + H2O (R10117, EC 4.2.1.59). Catalysed by 3-hydroxyacyl-[acyl-carrier-protein] dehydratase: Sama_1150.
5. Enoylglutaryl-[acp] methyl ester => Glutaryl-[acp] methyl ester. Reaction R10118. No gene is listed for this step.
6. Glutaryl-[acp] methyl ester => 3-Ketopimeloyl-[acp] methyl ester. Glutaryl-[acp] methyl ester + Malonyl-[acyl-carrier protein] <=> 3-Ketopimeloyl-[acp] methyl ester + CO2 + Acyl-carrier protein (R10119, EC 2.3.1.179, 2.3.1.41). Catalysed by 3-oxoacyl-[acyl-carrier-protein] synthase I: Sama_2154, Sama_3391; 3-oxoacyl-[acyl-carrier-protein] synthase II: Sama_1978, Sama_3394.
7. 3-Ketopimeloyl-[acp] methyl ester => 3-Hydroxypimeloyl-[acp] methyl ester. 3-Ketopimeloyl-[acp] methyl ester + NADPH + H+ <=> 3-Hydroxypimeloyl-[acp] methyl ester + NADP+ (R10120, EC 1.1.1.100). Catalysed by 3-oxoacyl-[acyl-carrier protein] reductase: Sama_1381, Sama_1980, Sama_3393.
8. 3-Hydroxypimeloyl-[acp] methyl ester => Enoylpimeloyl-[acp] methyl ester. 3-Hydroxypimeloyl-[acp] methyl ester <=> Enoylpimeloyl-[acp] methyl ester + H2O (R10121, EC 4.2.1.59). Catalysed by 3-hydroxyacyl-[acyl-carrier-protein] dehydratase: Sama_1150.
9. Enoylpimeloyl-[acp] methyl ester => Pimeloyl-[acyl-carrier protein] methyl ester. Reaction R10122. No gene is listed for this step.
10. Pimeloyl-[acyl-carrier protein] methyl ester => Pimeloyl-[acyl-carrier protein]. Pimeloyl-[acyl-carrier protein] methyl ester + H2O <=> Pimeloyl-[acyl-carrier protein] + Methanol (R09725, EC 3.1.1.85). Catalysed by pimeloyl-[acyl-carrier protein] methyl ester esterase: Sama_3505.

[Reaction sequence 20 (genes listed for only part of it)]
1. L-Glutamyl-tRNA(Glu) => (S)-4-Amino-5-oxopentanoate. Reaction R04109 (Sama_2567), as in step 2 of reaction sequence 1.
2. (S)-4-Amino-5-oxopentanoate => 5-Aminolevulinate. Reaction R02272 (Sama_0839, Sama_1482), as in step 3 of reaction sequence 1.
3. 5-Aminolevulinate => Porphobilinogen. Reaction R00036 (Sama_3211), as in step 4 of reaction sequence 1.
4. Porphobilinogen => Hydroxymethylbilane. Reaction R00084 (Sama_3254), as in step 5 of reaction sequence 1.
5. Hydroxymethylbilane => Uroporphyrinogen III. Reaction R03165 (Sama_3255), as in step 6 of reaction sequence 1.
6. Uroporphyrinogen III => Precorrin 2. 2 S-Adenosyl-L-methionine + Uroporphyrinogen III <=> 2 S-Adenosyl-L-homocysteine + Precorrin 2 (R03194, EC 2.1.1.107). Catalysed by uroporphyrin-III C-methyltransferase: Sama_2892; uroporphyrin-III C-methyltransferase: Sama_3256.
7. Precorrin 2 => Sirohydrochlorin. Precorrin 2 + NAD+ <=> Sirohydrochlorin + NADH + H+ (R03947, EC 1.3.1.76). Catalysed by precorrin-2 dehydrogenase: Sama_2187.
8. Sirohydrochlorin => Siroheme. Reaction R02864. No gene is listed for this step.

[Reaction sequence 21]
1. L-Glutamine => Carbamoyl phosphate. 2 ATP + L-Glutamine + HCO3- + H2O <=> 2 ADP + Orthophosphate + L-Glutamate + Carbamoyl phosphate (R00575, EC 6.3.5.5). Catalysed by carbamoyl-phosphate synthase large subunit: Sama_2503; carbamoyl-phosphate synthase small subunit: Sama_2504.
2. Carbamoyl phosphate => N-Carbamoyl-L-aspartate. Carbamoyl phosphate + L-Aspartate <=> Orthophosphate + N-Carbamoyl-L-aspartate (R01397, EC 2.1.3.2). Catalysed by aspartate carbamoyltransferase catalytic subunit: Sama_0840.
3. N-Carbamoyl-L-aspartate => (S)-Dihydroorotate. (S)-Dihydroorotate + H2O <=> N-Carbamoyl-L-aspartate (R01993, EC 3.5.2.3). Catalysed by dihydroorotase: Sama_2870.
4. (S)-Dihydroorotate => Orotate. (S)-Dihydroorotate + Quinone <=> Orotate + Hydroquinone (R01868, EC 1.3.5.2). Catalysed by dihydroorotate dehydrogenase: Sama_1593.
5. Orotate + 5-Phospho-alpha-D-ribose 1-diphosphate => Orotidine 5'-phosphate. Orotidine 5'-phosphate + Diphosphate <=> Orotate + 5-Phospho-alpha-D-ribose 1-diphosphate (R01870, EC 2.4.2.10). Catalysed by orotate phosphoribosyltransferase: Sama_0321.
6. Orotidine 5'-phosphate => UMP. Orotidine 5'-phosphate <=> UMP + CO2 (R00965, EC 4.1.1.23). Catalysed by orotidine-5'-phosphate decarboxylase: Sama_1740.

[Reaction sequence 22 (genes listed for only part of it)]
1. L-Valine <=> 3-Methyl-2-oxobutanoic acid. L-Valine + 2-Oxoglutarate <=> 3-Methyl-2-oxobutanoic acid + L-Glutamate (R01214, EC 2.6.1.42). Catalysed by branched-chain amino acid aminotransferase: Sama_3299.
2. 3-Methyl-2-oxobutanoic acid => 2-Dehydropantoate. 5,10-Methylenetetrahydrofolate + 3-Methyl-2-oxobutanoic acid + H2O <=> Tetrahydrofolate + 2-Dehydropantoate (R01226, EC 2.1.2.11). Catalysed by 3-methyl-2-oxobutanoate hydroxymethyltransferase: Sama_0776.
3. 2-Dehydropantoate => (R)-Pantoate. (R)-Pantoate + NADP+ <=> 2-Dehydropantoate + NADPH + H+ (R02472, EC 1.1.1.169). Catalysed by 2-dehydropantoate 2-reductase: Sama_2559.
4. New starting compound: L-Aspartate => beta-Alanine. Reaction R00489. No gene is listed for this step.
5. (R)-Pantoate + beta-Alanine => Pantothenate. ATP + (R)-Pantoate + beta-Alanine <=> AMP + Diphosphate + Pantothenate (R02473, EC 6.3.2.1). Catalysed by pantoate--beta-alanine ligase: Sama_0775.

[Further reactions]
Coproporphyrin III => Fe-coproporphyrin III. Fe-coproporphyrin III + 2 H+ <=> Coproporphyrin III + Fe2+ (R11329, EC 4.99.1.9). Catalysed by protoporphyrin/coproporphyrin ferrochelatase: Sama_1316.
3-Hydroxy-L-kynurenine => 3-Hydroxyanthranilate. 3-Hydroxy-L-kynurenine + H2O <=> 3-Hydroxyanthranilate + L-Alanine (R02668, EC 3.7.1.3). Catalysed by kynureninase: Sama_3417.
D-Glucose 1-phosphate => UDP-glucose. UTP + D-Glucose 1-phosphate <=> Diphosphate + UDP-glucose (R00289, EC 2.7.7.9). Catalysed by UTP--glucose-1-phosphate uridylyltransferase: Sama_2223.
UDP-glucose => UDP-glucuronate. UDP-glucose + H2O + 2 NAD+ <=> UDP-glucuronate + 2 NADH + 2 H+ (R00286, EC 1.1.1.22). Catalysed by UDPglucose 6-dehydrogenase: Sama_2236.
Thiamin monophosphate => Thiamine. Thiamin monophosphate + H2O <=> Thiamine + Orthophosphate (R02135, EC 3.1.3.1). Catalysed by alkaline phosphatase: Sama_0502, Sama_0573.
8-Amino-7-(carboxyamino)nonanoate => Dethiobiotin. 8-Amino-7-(carboxyamino)nonanoate + ATP <=> Dethiobiotin + ADP + Orthophosphate (R12934, EC 6.3.3.3). Catalysed by dethiobiotin synthetase: Sama_1441.
Chorismate => 4-Amino-4-deoxychorismate. Chorismate + L-Glutamine <=> 4-Amino-4-deoxychorismate + L-Glutamate (R01716, EC 2.6.1.85). Catalysed by para-aminobenzoate synthetase component II: Sama_3015; para-aminobenzoate synthetase component I: Sama_1687.
4-Amino-4-deoxychorismate => 4-Aminobenzoate. 4-Amino-4-deoxychorismate <=> 4-Aminobenzoate + Pyruvate (R05553, EC 4.1.3.38). Catalysed by 4-amino-4-deoxychorismate lyase: Sama_2045.
Phylloquinone => Phylloquinol. Phylloquinone + NADH + H+ <=> Phylloquinol + NAD+ (R03816, EC 1.6.5.2). Catalysed by NAD(P)H dehydrogenase (quinone): Sama_2732; NAD(P)H dehydrogenase (quinone): Sama_3550.
Heme => Heme O. Heme + H2O + trans,trans-Farnesyl diphosphate <=> Heme O + Diphosphate (R07411, EC 2.5.1.141). Catalysed by heme o synthase: Sama_3491.
Heme O => Heme A. Heme O + H2O + 2 Acceptor <=> Heme A + 2 Reduced acceptor (R07412, EC 1.17.99.9). Catalysed by heme a synthase: Sama_3490.
GTP => 7,8-Dihydroneopterin 3'-triphosphate. GTP + H2O <=> 7,8-Dihydroneopterin 3'-triphosphate + Formate (R00424, EC 3.5.4.16). Catalysed by GTP cyclohydrolase IA: Sama_0322.
4-Methyl-5-(2-phosphooxyethyl)thiazole + 4-Amino-5-hydroxymethyl-2-methylpyrimidine diphosphate => Thiamin monophosphate. 4-Amino-5-hydroxymethyl-2-methylpyrimidine diphosphate + 4-Methyl-5-(2-phosphooxyethyl)thiazole <=> Diphosphate + Thiamin monophosphate (R03223, EC 2.5.1.3). Catalysed by hydroxymethylpyrimidine kinase / phosphomethylpyrimidine kinase / thiamine-phosphate diphosphorylase: Sama_1859.
Menaquinone => Menaquinol. Menaquinone + H+ + NADH <=> Menaquinol + NAD+ (R02964, EC 1.6.5.2). Catalysed by NAD(P)H dehydrogenase (quinone): Sama_2732; NAD(P)H dehydrogenase (quinone): Sama_3550.
NAD+ => NADP+. ATP + NAD+ <=> ADP + NADP+ (R00104, EC 2.7.1.23). Catalysed by NAD+ kinase: Sama_2438.
Dihydrofolate <=> Folate. Dihydrofolate + NAD+ <=> Folate + NADH + H+ (R02235, EC 1.5.1.3). Catalysed by dihydrofolate reductase: Sama_2824.
Folate => Tetrahydrofolate. Tetrahydrofolate + 2 NAD+ <=> Folate + 2 NADH + 2 H+ (R00937, EC 1.5.1.3). Catalysed by dihydrofolate reductase: Sama_2824.
Tetrahydrofolate <=> THF-L-glutamate. ATP + Tetrahydrofolate + L-Glutamate <=> ADP + Orthophosphate + THF-L-glutamate (R00942, EC 6.3.2.17). Catalysed by dihydrofolate synthase / folylpolyglutamate synthase: Sama_2149.
Folate => Tetrahydrofolate. Tetrahydrofolate + 2 NADP+ <=> Folate + 2 NADPH + 2 H+ (R00940, EC 1.5.1.3). Catalysed by dihydrofolate reductase: Sama_2824.
Dihydrofolate <=> Folate. Dihydrofolate + NADP+ <=> Folate + NADPH + H+ (R02236, EC 1.5.1.3). Catalysed by dihydrofolate reductase: Sama_2824.
UDP-glucuronate <=> UDP-D-galacturonate (R01385, EC 5.1.3.6). Catalysed by UDP-glucuronate 4-epimerase: Sama_2235.
4-Amino-5-hydroxymethyl-2-methylpyrimidine => 4-Amino-2-methyl-5-(phosphooxymethyl)pyrimidine. ATP + 4-Amino-5-hydroxymethyl-2-methylpyrimidine <=> ADP + 4-Amino-2-methyl-5-(phosphooxymethyl)pyrimidine (R03471, EC 2.7.1.49). Catalysed by hydroxymethylpyrimidine kinase / phosphomethylpyrimidine kinase / thiamine-phosphate diphosphorylase: Sama_1859.
Enzyme N6-(dihydrolipoyl)lysine <=> Enzyme N6-(lipoyl)lysine. Enzyme N6-(dihydrolipoyl)lysine + NAD+ <=> Enzyme N6-(lipoyl)lysine + NADH + H+ (R07618, EC 1.8.1.4). Catalysed by dihydrolipoyl dehydrogenase: Sama_0377.
L-Methionine => S-Adenosyl-L-methionine. Orthophosphate + Diphosphate + S-Adenosyl-L-methionine <=> ATP + L-Methionine + H2O (R00177, EC 2.5.1.6). Catalysed by S-adenosylmethionine synthetase: Sama_0509, Sama_2760.
Cob(I)alamin => Cobamide coenzyme. ATP + Cob(I)alamin <=> Triphosphate + Cobamide coenzyme (R01492, EC 2.5.1.17). Catalysed by cob(I)alamin adenosyltransferase: Sama_0766.
Biopterin => Tetrahydrobiopterin. Tetrahydrobiopterin + 2 NADP+ <=> Biopterin + 2 NADPH + 2 H+ (R01812, EC 1.5.1.33). Catalysed by pteridine reductase: Sama_1764.
3-(4-Hydroxyphenyl)pyruvate => Homogentisate. 3-(4-Hydroxyphenyl)pyruvate + Oxygen <=> Homogentisate + CO2 (R02521, EC 1.13.11.27). Catalysed by 4-hydroxyphenylpyruvate dioxygenase: Sama_1568.
L-Cysteine => [Enzyme]-S-sulfanylcysteine. [Enzyme]-cysteine + L-Cysteine <=> [Enzyme]-S-sulfanylcysteine + L-Alanine (R07460, EC 2.8.1.7). Catalysed by cysteine desulfurase: Sama_1293, Sama_1506.
Biopterin => 7,8-Dihydrobiopterin. 7,8-Dihydrobiopterin + NADP+ <=> Biopterin + NADPH + H+ (R12644, EC 1.5.1.33). Catalysed by pteridine reductase: Sama_1764.
7,8-Dihydrobiopterin => Tetrahydrobiopterin. Tetrahydrobiopterin + NADP+ <=> 7,8-Dihydrobiopterin + NADPH + H+ (R11765, EC 1.5.1.3, 1.5.1.33). Catalysed by dihydrofolate reductase: Sama_2824; pteridine reductase: Sama_1764.
THF-polyglutamate <=> THF-polyglutamate. ATP + THF-polyglutamate(n) + L-Glutamate <=> ADP + Orthophosphate + THF-polyglutamate(n+1) (R04241, EC 6.3.2.17). Catalysed by dihydrofolate synthase / folylpolyglutamate synthase: Sama_2149.

[Other genes on the map]
Sama_0999: conserved hypothetical protein [K24843]

Name of this pathway: Biosynthesis of cofactors - Shewanella amazonensis
KEGG pathway saz01240

[Modules complete in this genome]
Riboflavin biosynthesis, plants and bacteria, GTP => riboflavin/FMN/FAD (M00125)
Tetrahydrofolate biosynthesis, GTP => THF (M00126)
Thiamine biosynthesis, prokaryotes, AIR (+ DXP/tyrosine) => TMP/TPP (M00127)
Adenine ribonucleotide biosynthesis, IMP => ADP,ATP (M00049)
Pyrimidine ribonucleotide biosynthesis, UMP => UDP/UTP,CDP/CTP (M00052)
C1-unit interconversion, prokaryotes (M00140)
NAD biosynthesis, aspartate => quinolinate => NAD (M00115)
Menaquinone biosynthesis, chorismate (+ polyprenyl-PP) => menaquinol (M00116)
Ubiquinone biosynthesis, prokaryotes, chorismate (+ polyprenyl-PP) => ubiquinol (M00117)
Glutathione biosynthesis, glutamate => glutathione (M00118)
Coenzyme A biosynthesis, pantothenate => CoA (M00120)
Heme biosynthesis, plants and bacteria, glutamate => heme (M00121)
Cobalamin biosynthesis, cobyrinate a,c-diamide => cobalamin (M00122)
Biotin biosynthesis, pimeloyl-ACP/CoA => biotin (M00123)
Pyridoxal phosphate biosynthesis, erythrose-4P => pyridoxal-P (M00124)
Lipoic acid biosynthesis, plants and bacteria, octanoyl-ACP => dihydrolipoyl-E2/H (M00881)
Molybdenum cofactor biosynthesis, GTP => molybdenum cofactor (M00880)
Ubiquinone biosynthesis, O2-independent, prokaryotes, chorismate (+ polyprenyl-PP) => ubiquinol (M00989)
